SRR22360822_bin.23 (ParkinsonLab/Chicken_microbiome): PWY-8279
Organism: an organism or community that the file does not name
34 reactions and 2 genes.

1. Butanoate:CoA ligase (AMP-forming) (rxn00873_c0), EC 6.2.1.2, 6.2.1.3
   ATP + CoA + Butyrate → PPi + H+ + AMP + Butyryl-CoA  (cytosol)
   Genes: k141_78836_3923_5569
   KEGG R01176; MetaNetX MNXR106852

2. Palmitate:CoA ligase (AMP-forming) (rxn00947_c0), EC 6.2.1.2, 6.2.1.3
   ATP + CoA + Palmitate → PPi + H+ + AMP + Palmitoyl-CoA  (cytosol)
   Genes: k141_78836_3923_5569
   KEGG R01280; MetaNetX MNXR99153

3. FACOAL140(ISO) (rxn05247_c0), EC 6.2.1.2, 6.2.1.3
   ATP + CoA + fa1 → PPi + AMP + fa1coa  (cytosol)
   Genes: k141_78836_3923_5569

4. FACOAL150(anteiso) (rxn05248_c0), EC 6.2.1.2, 6.2.1.3
   ATP + CoA + fa4 → PPi + AMP + fa4coa  (cytosol)
   Genes: k141_78836_3923_5569

5. FACOAL150(ISO) (rxn05249_c0), EC 6.2.1.2, 6.2.1.3
   ATP + CoA + fa3 → PPi + AMP + fa3coa  (cytosol)
   Genes: k141_78836_3923_5569

6. FACOAL160(ISO) (rxn05250_c0), EC 6.2.1.2, 6.2.1.3
   ATP + CoA + fa6 → PPi + AMP + fa6coa  (cytosol)
   Genes: k141_78836_3923_5569

7. FACOAL170(anteiso) (rxn05251_c0), EC 6.2.1.2, 6.2.1.3
   ATP + CoA + fa12 → PPi + AMP + fa12coa  (cytosol)
   Genes: k141_78836_3923_5569

8. FACOAL170(ISO) (rxn05252_c0), EC 6.2.1.2, 6.2.1.3
   ATP + CoA + fa11 → PPi + AMP + fa11coa  (cytosol)
   Genes: k141_78836_3923_5569

9. acyl-coenzyme A ligase (rxn05736_c0), EC 6.2.1.2, 6.2.1.3
   ATP + CoA + Myristic acid → PPi + H+ + AMP + Myristoyl-CoA  (cytosol)
   Genes: k141_78836_3923_5569

10. Dodecanoyl-[acyl-carrier-protein] hydrolase (rxn06556_c0), EC 3.1.2.21
   H2O + Dodecanoyl-ACP → H+ + ddca + ACP  (cytosol)
   Genes: k141_62211_994_3177
   KEGG R04014; MetaNetX MNXR108591

11. acyl-coenzyme A ligase (rxn09452_c0), EC 6.2.1.2, 6.2.1.3
   ATP + CoA + ddca → PPi + H+ + AMP + Lauroyl-CoA  (cytosol)
   Genes: k141_78836_3923_5569
   MetaNetX MNXR120051

12. fatty-acid-CoA ligase (decanoate transport via vectoral Co-A coupling) (rxn08448_c0), EC 6.2.1.2, 6.2.1.3
   ATP [cytosol] + CoA [cytosol] + H+ [extracellular space] + Decanoate [extracellular space] → PPi [cytosol] + 2 H+ [cytosol] + AMP [cytosol] + Decanoyl-CoA [cytosol]
   Genes: k141_78836_3923_5569

13. fatty-acid-CoA ligase (dodecanoate transport via vectoral Co-A coupling) (rxn08449_c0), EC 6.2.1.2, 6.2.1.3
   ATP [cytosol] + CoA [cytosol] + H+ [extracellular space] + ddca [extracellular space] → PPi [cytosol] + 2 H+ [cytosol] + AMP [cytosol] + Lauroyl-CoA [cytosol]
   Genes: k141_78836_3923_5569

14. fatty-acid-CoA ligase (tetradecanoate transport via vectoral Co-A coupling) (rxn08450_c0), EC 6.2.1.2, 6.2.1.3
   ATP [cytosol] + CoA [cytosol] + H+ [extracellular space] + Myristic acid [extracellular space] → PPi [cytosol] + 2 H+ [cytosol] + AMP [cytosol] + Myristoyl-CoA [cytosol]
   Genes: k141_78836_3923_5569

15. fatty-acid-CoA ligase (tetradecenoate transport via vectoral Co-A coupling) (rxn08451_c0), EC 6.2.1.2, 6.2.1.3
   ATP [cytosol] + CoA [cytosol] + H+ [extracellular space] + tetradecenoate [extracellular space] → PPi [cytosol] + H+ [cytosol] + AMP [cytosol] + Tetradecenoyl-CoA [cytosol]
   Genes: k141_78836_3923_5569

16. fatty-acid-CoA ligase (hexadecanoate transport via vectoral Co-A coupling) (rxn08452_c0), EC 6.2.1.2, 6.2.1.3
   ATP [cytosol] + CoA [cytosol] + H+ [extracellular space] + Palmitate [extracellular space] → PPi [cytosol] + 2 H+ [cytosol] + AMP [cytosol] + Palmitoyl-CoA [cytosol]
   Genes: k141_78836_3923_5569

17. fatty-acid-CoA ligase (hexadecenoate transport via vectoral Co-A coupling) (rxn08453_c0), EC 6.2.1.2, 6.2.1.3
   ATP [cytosol] + CoA [cytosol] + H+ [extracellular space] + hexadecenoate [extracellular space] → PPi [cytosol] + H+ [cytosol] + AMP [cytosol] + Hexadecenoyl-CoA [cytosol]
   Genes: k141_78836_3923_5569

18. fatty-acid-CoA ligase (octadecanoate transport via vectoral Co-A coupling) (rxn08454_c0), EC 6.2.1.2, 6.2.1.3
   ATP [cytosol] + CoA [cytosol] + H+ [extracellular space] + ocdca [extracellular space] → PPi [cytosol] + 2 H+ [cytosol] + AMP [cytosol] + strcoa [cytosol]
   Genes: k141_78836_3923_5569

19. fatty-acid-CoA ligase (octadecenoate transport via vectoral Co-A coupling) (rxn08455_c0), EC 6.2.1.2, 6.2.1.3
   ATP [cytosol] + CoA [cytosol] + H+ [extracellular space] + octadecenoate [extracellular space] → PPi [cytosol] + H+ [cytosol] + AMP [cytosol] + Octadecenoyl-CoA [cytosol]
   Genes: k141_78836_3923_5569

20. fatty-acid-CoA ligase (hexanoate transport via vectoral Co-A coupling) (rxn08456_c0), EC 6.2.1.2, 6.2.1.3
   ATP [cytosol] + CoA [cytosol] + H+ [extracellular space] + Hexanoate [extracellular space] → PPi [cytosol] + 2 H+ [cytosol] + AMP [cytosol] + Hexanoyl-CoA [cytosol]
   Genes: k141_78836_3923_5569

21. fatty-acid-CoA ligase (octanoate transport via vectoral Co-A coupling) (rxn08457_c0), EC 6.2.1.2, 6.2.1.3
   ATP [cytosol] + CoA [cytosol] + H+ [extracellular space] + octanoate [extracellular space] → PPi [cytosol] + 2 H+ [cytosol] + AMP [cytosol] + Octanoyl-CoA [cytosol]
   Genes: k141_78836_3923_5569

22. octanoyl-CoA ligase (rxn09444_c0), EC 6.2.1.2, 6.2.1.3
   ATP + CoA + octanoate → PPi + H+ + AMP + Octanoyl-CoA  (cytosol)
   Genes: k141_78836_3923_5569
   MetaNetX MNXR99205

23. fatty-acid--CoA ligase (octadecynoate) (rxn09447_c0), EC 6.2.1.2, 6.2.1.3
   ATP + CoA + octadecynoate → PPi + AMP + Octadecynoyl-CoA  (cytosol)
   Genes: k141_78836_3923_5569

24. acyl-coenzyme A ligase (rxn09449_c0), EC 6.2.1.2, 6.2.1.3
   ATP + CoA + ocdca → PPi + H+ + AMP + strcoa  (cytosol)
   Genes: k141_78836_3923_5569
   MetaNetX MNXR99164

25. fatty-acid--CoA ligase (decanoate), peroxisomal (rxn09453_c0), EC 6.2.1.2, 6.2.1.3
   ATP + CoA + Decanoate → PPi + H+ + AMP + Decanoyl-CoA  (cytosol)
   Genes: k141_78836_3923_5569
   MetaNetX MNXR118203

26. fatty-acid--CoA ligase (Iso-C16:1) (rxn10019_c0), EC 6.2.1.2, 6.2.1.3
   ATP + CoA + Fatty acid (Iso-C16:1) ⇌ PPi + H+ + AMP + Iso-C16:1 CoA  (cytosol)
   Genes: k141_78836_3923_5569

27. fatty-acid--CoA ligase (anteiso-C17:1) (rxn10020_c0), EC 6.2.1.2, 6.2.1.3
   ATP + CoA + Fatty acid (Anteiso-C17:1) ⇌ PPi + H+ + AMP + Anteiso-C17:1 CoA  (cytosol)
   Genes: k141_78836_3923_5569

28. fatty-acid--CoA ligase (Iso-C17:1) (rxn10021_c0), EC 6.2.1.2, 6.2.1.3
   ATP + CoA + Fatty acid (Iso-C17:1) ⇌ PPi + H+ + AMP + Iso-C17:1 CoA  (cytosol)
   Genes: k141_78836_3923_5569

29. fatty-acid--CoA ligase (Iso-C14:0) (rxn10404_c0), EC 6.2.1.2, 6.2.1.3
   ATP + CoA + fa1 → PPi + AMP + Iso-C14:0 CoA  (cytosol)
   Genes: k141_78836_3923_5569

30. fatty-acid--CoA ligase (anteiso-C15:0) (rxn10405_c0), EC 6.2.1.2, 6.2.1.3
   ATP + CoA + fa4 → PPi + AMP + Anteiso-C15:0 CoA  (cytosol)
   Genes: k141_78836_3923_5569

31. fatty-acid--CoA ligase (Iso-C15:0) (rxn10406_c0), EC 6.2.1.2, 6.2.1.3
   ATP + CoA + fa3 → PPi + AMP + Iso-C15:0 CoA  (cytosol)
   Genes: k141_78836_3923_5569

32. fatty-acid--CoA ligase (Iso-C16:0) (rxn10407_c0), EC 6.2.1.2, 6.2.1.3
   ATP + CoA + fa6 → PPi + AMP + Iso-C16:0 CoA  (cytosol)
   Genes: k141_78836_3923_5569

33. fatty-acid--CoA ligase (Iso-C17:0) (rxn10409_c0), EC 6.2.1.2, 6.2.1.3
   ATP + CoA + fa11 → PPi + AMP + Iso-C17:0 CoA  (cytosol)
   Genes: k141_78836_3923_5569

34. acyl coa transferase (c18:1(c9)) (rxn12282_c0), EC 6.2.1.2, 6.2.1.3
   ATP + CoA + Oleate → PPi + H+ + AMP + cis-octadec-9-enoyl-coa  (cytosol)
   Genes: k141_78836_3923_5569
   MetaNetX MNXR122919

Genes: k141_78836_3923_5569, k141_62211_994_3177